D-Alanine metabolism in Agrobacterium radiobacter (strain K84 / ATCC BAA-868)
Subsystem of Path2Models BMID000000141141, a genome-scale metabolic model of Agrobacterium radiobacter (strain K84 / ATCC BAA-868). It holds 3 reactions and 12 genes.
The model assigns no subsystems; reactions are grouped by the KEGG pathway of their KEGG reaction, so a group may be only a fragment of its pathway. Arrows are two-way because the pipeline did not curate directions.

1. D-alanine:D-alanine ligase (ADP-forming), EC 6.3.2.4
   H(+) + D-alanyl-D-alanine + ADP + phosphate ⇌ 2 D-alanine zwitterion + ATP  (intracellular)
   Genes: Arad_1819 or Arad_2991 or MetaCyc_GHU8_1397_MONOMER or MetaCyc_GHU8_2313_MONOMER
   KEGG R01150

2. D-Alanine:2-oxoglutarate aminotransferase, EC 2.6.1.21
   pyruvate + D-glutamate ⇌ D-alanine zwitterion + 2-oxoglutarate  (intracellular)
   Genes: Arad_2269 or Arad_7091 or MetaCyc_GHU8_3930_MONOMER or MetaCyc_GHU8_1755_MONOMER
   KEGG R01148

3. alanine racemase, EC 5.1.1.1
   D-alanine zwitterion ⇌ L-alanine zwitterion  (intracellular)
   Genes: Arad_1645 or Arad_8336 or MetaCyc_GHU8_4910_MONOMER or MetaCyc_GHU8_1268_MONOMER
   KEGG R00401